A KEGG organism pathway
Organism: Sphingobium xenophagum (Prokaryotes > Bacteria > Alphaproteobacteria > Sphingobium) (part 5 of 8)
The steps and any description are KEGG's general ones. This genome's genes are matched to them by orthology.

## Reaction sequence 72
2. 2-Dehydro-3-deoxy-D-galactonate <=> 2-Dehydro-3-deoxy-6-phospho-D-galactonate. ATP + 2-Dehydro-3-deoxy-D-galactonate <=> ADP + 2-Dehydro-3-deoxy-6-phospho-D-galactonate (R03387, EC 2.7.1.58). Catalysed by 2-dehydro-3-deoxygalactonokinase: CJD35_01680.
3. 2-Dehydro-3-deoxy-6-phospho-D-galactonate <=> D-Glyceraldehyde 3-phosphate. 2-Dehydro-3-deoxy-6-phospho-D-galactonate <=> Pyruvate + D-Glyceraldehyde 3-phosphate (R01064, EC 4.1.2.21). Catalysed by 2-dehydro-3-deoxyphosphogalactonate aldolase: CJD35_01675.
4. D-Glyceraldehyde 3-phosphate <=> 3-Phospho-D-glyceroyl phosphate. Reaction R01061 (gap), as in step 5 of reaction sequence 8.
5. 3-Phospho-D-glyceroyl phosphate <=> 3-Phospho-D-glycerate. Reaction R01512 (pgk), as in step 4 of reaction sequence 8.

## Reaction sequence 73 (genes listed for only part of it)
1. D-Galacturonate <=> D-Tagaturonate (R01983, EC 5.3.1.12). Catalysed by glucuronate isomerase: CJD35_00035.
2. D-Tagaturonate <=> D-Altronate. Reaction R02555. No gene is listed for this step.
3. D-Altronate <=> 2-Dehydro-3-deoxy-D-gluconate. D-Altronate <=> 2-Dehydro-3-deoxy-D-gluconate + H2O (R01540, EC 4.2.1.7). Catalysed by altronate hydrolase: CJD35_17885.
4. 2-Dehydro-3-deoxy-D-gluconate <=> 2-Dehydro-3-deoxy-6-phospho-D-gluconate. Reaction R01541 (CJD35_00805), as in step 4 of reaction sequence 69.
5. 2-Dehydro-3-deoxy-6-phospho-D-gluconate <=> Pyruvate + D-Glyceraldehyde 3-phosphate. Reaction R05605 (CJD35_00500), as in step 4 of reaction sequence 28.

## Reaction sequence 74 (genes listed for only part of it)
1. GTP <=> (8S)-3',8-Cyclo-7,8-dihydroguanosine 5'-triphosphate. GTP + S-Adenosyl-L-methionine + Reduced acceptor <=> (8S)-3',8-Cyclo-7,8-dihydroguanosine 5'-triphosphate + 5'-Deoxyadenosine + L-Methionine + Acceptor (R09394, EC 4.1.99.22). Catalysed by GTP 3',8-cyclase: moaA (CJD35_14075), moaA (CJD35_19625).
2. (8S)-3',8-Cyclo-7,8-dihydroguanosine 5'-triphosphate <=> Precursor Z. (8S)-3',8-Cyclo-7,8-dihydroguanosine 5'-triphosphate + H2O <=> Precursor Z + Diphosphate (R11372, EC 4.6.1.17). Catalysed by cyclic pyranopterin monophosphate synthase: moaC (CJD35_14305).
3. Precursor Z <=> Molybdopterin. Reaction R09395. No gene is listed for this step.
4. Molybdopterin <=> Adenylated molybdopterin. ATP + Molybdopterin <=> Diphosphate + Adenylated molybdopterin (R09726, EC 2.7.7.75). Catalysed by molybdopterin adenylyltransferase: moaB (CJD35_12795).
5. Adenylated molybdopterin <=> Molybdoenzyme molybdenum cofactor. Adenylated molybdopterin + Molybdate <=> Molybdoenzyme molybdenum cofactor + AMP + H2O (R09735, EC 2.10.1.1). Catalysed by molybdopterin molybdotransferase: CJD35_14310.

## Reaction sequence 75
1. Chorismate <=> Prephenate (R01715, EC 5.4.99.5). Catalysed by chorismate mutase: CJD35_10565.
2. Prephenate <=> Phenylpyruvate. Prephenate <=> Phenylpyruvate + H2O + CO2 (R01373, EC 4.2.1.51). Catalysed by prephenate dehydratase: CJD35_07595.
3. Phenylpyruvate <=> L-Phenylalanine. L-Phenylalanine + 2-Oxoglutarate <=> Phenylpyruvate + L-Glutamate (R00694, EC 2.6.1.1, 2.6.1.9). Catalysed by aspartate aminotransferase: CJD35_08795; histidinol-phosphate aminotransferase: CJD35_04285, CJD35_09420, CJD35_09425.

## Reaction sequence 76 (genes listed for only part of it)
1. D-Ribulose 5-phosphate <=> D-Arabinose 5-phosphate. D-Arabinose 5-phosphate <=> D-Ribulose 5-phosphate (R01530, EC 5.3.1.13). Catalysed by arabinose-5-phosphate isomerase: CJD35_08140.
2. D-Arabinose 5-phosphate <=> 3-Deoxy-D-manno-octulosonate 8-phosphate. 3-Deoxy-D-manno-octulosonate 8-phosphate + Orthophosphate <=> Phosphoenolpyruvate + D-Arabinose 5-phosphate + H2O (R03254, EC 2.5.1.55). Catalysed by 2-dehydro-3-deoxyphosphooctonate aldolase (KDO 8-P synthase): CJD35_04230.
3. 3-Deoxy-D-manno-octulosonate 8-phosphate <=> 3-Deoxy-D-manno-octulosonate. Reaction R03350. No gene is listed for this step.
4. 3-Deoxy-D-manno-octulosonate <=> CMP-3-deoxy-D-manno-octulosonate. CTP + 3-Deoxy-D-manno-octulosonate <=> Diphosphate + CMP-3-deoxy-D-manno-octulosonate (R03351, EC 2.7.7.38). Catalysed by 3-deoxy-manno-octulosonate cytidylyltransferase (CMP-KDO synthetase): CJD35_08145.

## Reaction sequence 77 (genes listed for only part of it)
1. Tetrahydrofolate <=> 5,10-Methylenetetrahydrofolate. Reaction R00945 (glyA), as in step 1 of reaction sequence 60.
2. 5,10-Methylenetetrahydrofolate <=> 5,10-Methenyltetrahydrofolate. 5,10-Methylenetetrahydrofolate + NADP+ <=> 5,10-Methenyltetrahydrofolate + NADPH (R01220, EC 1.5.1.5). Catalysed by methylenetetrahydrofolate dehydrogenase (NADP+) / methenyltetrahydrofolate cyclohydrolase: CJD35_07555, CJD35_16390.
3. 5,10-Methenyltetrahydrofolate <=> 10-Formyltetrahydrofolate. 5,10-Methenyltetrahydrofolate + H2O <=> 10-Formyltetrahydrofolate + H+ (R01655, EC 3.5.4.9). Catalysed by methylenetetrahydrofolate dehydrogenase (NADP+) / methenyltetrahydrofolate cyclohydrolase: CJD35_07555, CJD35_16390.
4. 10-Formyltetrahydrofolate <=> Tetrahydrofolate. Reaction R00943. No gene is listed for this step.

## Reaction sequence 78 (genes listed for only part of it)
1. L-Valine <=> 3-Methyl-2-oxobutanoic acid. Reaction R01214 (CJD35_03665), as in step 5 of reaction sequence 5.
2. 3-Methyl-2-oxobutanoic acid <=> 2-Dehydropantoate. 5,10-Methylenetetrahydrofolate + 3-Methyl-2-oxobutanoic acid + H2O <=> Tetrahydrofolate + 2-Dehydropantoate (R01226, EC 2.1.2.11). Catalysed by 3-methyl-2-oxobutanoate hydroxymethyltransferase: panB (CJD35_09665).
3. 2-Dehydropantoate <=> (R)-Pantoate. Reaction R02472. No gene is listed for this step.
4. New starting compound: L-Aspartate <=> beta-Alanine. Reaction R00489. No gene is listed for this step.
5. (R)-Pantoate + beta-Alanine <=> Pantothenate. ATP + (R)-Pantoate + beta-Alanine <=> AMP + Diphosphate + Pantothenate (R02473, EC 6.3.2.1). Catalysed by pantoate--beta-alanine ligase: CJD35_05650.

## Reaction sequence 79 (genes listed for only part of it)
1. Pyruvate <=> (R)-2-Methylmalate. Reaction R07399. No gene is listed for this step.
2. (R)-2-Methylmalate <=> 2-Methylmaleate. (R)-2-Methylmalate <=> 2-Methylmaleate + H2O (R03896, EC 4.2.1.35). Catalysed by 3-isopropylmalate/(R)-2-methylmalate dehydratase large subunit: leuC; 3-isopropylmalate/(R)-2-methylmalate dehydratase small subunit: leuD.
3. 2-Methylmaleate <=> D-erythro-3-Methylmalate. 2-Methylmaleate + H2O <=> D-erythro-3-Methylmalate (R03898, EC 4.2.1.35). Catalysed by 3-isopropylmalate/(R)-2-methylmalate dehydratase large subunit: leuC; 3-isopropylmalate/(R)-2-methylmalate dehydratase small subunit: leuD.
4. D-erythro-3-Methylmalate <=> 2-Oxobutanoate. 2-Oxobutanoate + CO2 + NADH + H+ <=> D-erythro-3-Methylmalate + NAD+ (R00994, EC 1.1.1.85). Catalysed by 3-isopropylmalate dehydrogenase: leuB.

## Reaction sequence 80
1. Phthalate <=> cis-4,5-Dihydroxycyclohexa-1(6),2-diene-1,2-dicarboxylate. Phthalate + Oxygen + NADH + H+ <=> cis-4,5-Dihydroxycyclohexa-1(6),2-diene-1,2-dicarboxylate + NAD+ (R03630, EC 1.14.12.7). Catalysed by phthalate 4,5-dioxygenase: CJD35_19410, CJD35_19645.
2. cis-4,5-Dihydroxycyclohexa-1(6),2-diene-1,2-dicarboxylate <=> 4,5-Dihydroxyphthalate. cis-4,5-Dihydroxycyclohexa-1(6),2-diene-1,2-dicarboxylate + NAD+ <=> 4,5-Dihydroxyphthalate + NADH + H+ (R05275, EC 1.3.1.64). Catalysed by phthalate 4,5-cis-dihydrodiol dehydrogenase: CJD35_19415, CJD35_19640.
3. 4,5-Dihydroxyphthalate <=> 3,4-Dihydroxybenzoate. 4,5-Dihydroxyphthalate <=> 3,4-Dihydroxybenzoate + CO2 (R01635, EC 4.1.1.55). Catalysed by 4,5-dihydroxyphthalate decarboxylase: CJD35_19400, CJD35_19420, CJD35_19635.

## Reaction sequence 81 (genes listed for only part of it)
1. L-Arginine <=> N2-Succinyl-L-arginine. Succinyl-CoA + L-Arginine <=> CoA + N2-Succinyl-L-arginine (R00832, EC 2.3.1.109). Catalysed by arginine N-succinyltransferase: CJD35_12690.
2. N2-Succinyl-L-arginine <=> N2-Succinyl-L-ornithine. N2-Succinyl-L-arginine + 2 H2O <=> N2-Succinyl-L-ornithine + CO2 + 2 Ammonia (R04189, EC 3.5.3.23). Catalysed by succinylarginine dihydrolase: CJD35_12685.
3. N2-Succinyl-L-ornithine <=> N-Succinyl-L-glutamate 5-semialdehyde. Reaction R04217. No gene is listed for this step.
4. N-Succinyl-L-glutamate 5-semialdehyde <=> N-Succinyl-L-glutamate. N-Succinyl-L-glutamate 5-semialdehyde + NAD+ + H2O <=> N-Succinyl-L-glutamate + NADH + H+ (R05049, EC 1.2.1.71). Catalysed by succinylglutamic semialdehyde dehydrogenase: astD (CJD35_11985), astD (CJD35_12020).
5. N-Succinyl-L-glutamate <=> L-Glutamate. Reaction R00411. No gene is listed for this step.

## Reaction sequence 82 (genes listed for only part of it)
1. 5-(2-Hydroxyethyl)-4-methylthiazole <=> 4-Methyl-5-(2-phosphooxyethyl)thiazole. Reaction R04448. No gene is listed for this step.
2. New starting compound: 4-Amino-5-hydroxymethyl-2-methylpyrimidine <=> 4-Amino-2-methyl-5-(phosphooxymethyl)pyrimidine. ATP + 4-Amino-5-hydroxymethyl-2-methylpyrimidine <=> ADP + 4-Amino-2-methyl-5-(phosphooxymethyl)pyrimidine (R03471, EC 2.7.1.49). Catalysed by hydroxymethylpyrimidine/phosphomethylpyrimidine kinase: thiD.
3. 4-Amino-2-methyl-5-(phosphooxymethyl)pyrimidine <=> 4-Amino-5-hydroxymethyl-2-methylpyrimidine diphosphate. Reaction R04509 (thiD), as in step 7 of reaction sequence 63.
4. 4-Amino-5-hydroxymethyl-2-methylpyrimidine diphosphate + 4-Methyl-5-(2-phosphooxyethyl)thiazole <=> Thiamin monophosphate. 4-Amino-5-hydroxymethyl-2-methylpyrimidine diphosphate + 4-Methyl-5-(2-phosphooxyethyl)thiazole <=> Diphosphate + Thiamin monophosphate (R03223, EC 2.5.1.3). Catalysed by thiamine-phosphate pyrophosphorylase: CJD35_05765, thiE.

## Reaction sequence 83 (genes listed for only part of it)
1. 1,6-Anhydro-N-acetyl-beta-muramate <=> N-Acetylmuramic acid 6-phosphate. ATP + 1,6-Anhydro-N-acetyl-beta-muramate + H2O <=> ADP + N-Acetylmuramic acid 6-phosphate (R12755, EC 2.7.1.170). Catalysed by anhydro-N-acetylmuramic acid kinase: CJD35_14020.
2. N-Acetylmuramic acid 6-phosphate <=> N-Acetylmuramate. Reaction R11785. No gene is listed for this step.
3. N-Acetylmuramate <=> N-Acetylmuramic acid alpha-1-phosphate. N-Acetylmuramate + ATP <=> N-Acetylmuramic acid alpha-1-phosphate + ADP (R11024, EC 2.7.1.221). Catalysed by N-acetylmuramate 1-kinase: CJD35_13105.
4. N-Acetylmuramic acid alpha-1-phosphate <=> UDP-N-acetylmuramate. N-Acetylmuramic acid alpha-1-phosphate + UTP <=> UDP-N-acetylmuramate + Diphosphate (R11025, EC 2.7.7.99). Catalysed by N-acetyl-alpha-D-muramate 1-phosphate uridylyltransferase: CJD35_13110.

## Reaction sequence 84 (genes listed for only part of it)
1. Dimethylallyl diphosphate + Isopentenyl diphosphate <=> Geranyl diphosphate. Dimethylallyl diphosphate + Isopentenyl diphosphate <=> Diphosphate + Geranyl diphosphate (R01658, EC 2.5.1.1). Catalysed by farnesyl diphosphate synthase: CJD35_01370.
2. Geranyl diphosphate + Isopentenyl diphosphate <=> trans,trans-Farnesyl diphosphate. Geranyl diphosphate + Isopentenyl diphosphate <=> Diphosphate + trans,trans-Farnesyl diphosphate (R02003, EC 2.5.1.10). Catalysed by farnesyl diphosphate synthase: CJD35_01370.
3. trans,trans-Farnesyl diphosphate + Isopentenyl diphosphate <=> Geranylgeranyl diphosphate. Reaction R02061. No gene is listed for this step.

## Reaction sequence 85 (genes listed for only part of it)
1. L-Methionine <=> S-Adenosyl-L-methionine. Orthophosphate + Diphosphate + S-Adenosyl-L-methionine <=> ATP + L-Methionine + H2O (R00177, EC 2.5.1.6). Catalysed by S-adenosylmethionine synthetase: CJD35_00435.
2. S-Adenosyl-L-methionine <=> S-Adenosyl-L-homocysteine. Reaction R04858. No gene is listed for this step.
3. S-Adenosyl-L-homocysteine <=> L-Homocysteine. S-Adenosyl-L-homocysteine + H2O <=> Adenosine + L-Homocysteine (R00192, EC 3.13.2.1). Catalysed by adenosylhomocysteinase: CJD35_13090.
4. L-Serine + L-Homocysteine <=> L-Cystathionine. Reaction R01290. No gene is listed for this step.

## Reaction sequence 86 (genes listed for only part of it)
1. L-Arginine <=> Agmatine. Reaction R00566. No gene is listed for this step.
2. Agmatine <=> Putrescine. Reaction R01157. No gene is listed for this step.
3. New starting compound: S-Adenosyl-L-methionine <=> S-Adenosylmethioninamine. S-Adenosyl-L-methionine + H+ <=> S-Adenosylmethioninamine + CO2 (R00178, EC 4.1.1.50). Catalysed by S-adenosylmethionine decarboxylase: speD (CJD35_15240).
4. S-Adenosylmethioninamine + Putrescine <=> Spermidine. S-Adenosylmethioninamine + Putrescine <=> 5'-Methylthioadenosine + Spermidine (R01920, EC 2.5.1.16). Catalysed by spermidine synthase: CJD35_15250, CJD35_19295.

## Reaction sequence 87 (genes listed for only part of it)
1. D-Galactose <=> alpha-D-Galactose (R10619, EC 5.1.3.3). Catalysed by aldose 1-epimerase: CJD35_00070, CJD35_07430.
2. alpha-D-Galactose <=> alpha-D-Galactose 1-phosphate. Reaction R01092. No gene is listed for this step.
3. alpha-D-Galactose 1-phosphate + UDP-glucose <=> UDP-alpha-D-galactose + D-Glucose 1-phosphate. Reaction R00955. No gene is listed for this step.
4. UDP-alpha-D-galactose <=> UDP-glucose. UDP-glucose <=> UDP-alpha-D-galactose (R00291, EC 5.1.3.2). Catalysed by UDP-glucose 4-epimerase: galE (CJD35_10850), CJD35_22110.

## Reaction sequence 88 (genes listed for only part of it)
1. Phosphatidate <=> CDP-diacylglycerol. CTP + Phosphatidate <=> Diphosphate + CDP-diacylglycerol (R01799, EC 2.7.7.41). Catalysed by phosphatidate cytidylyltransferase: CJD35_01505.
2. CDP-diacylglycerol <=> Phosphatidylserine. CDP-diacylglycerol + L-Serine <=> CMP + Phosphatidylserine (R01800, EC 2.7.8.8). Catalysed by CDP-diacylglycerol---serine O-phosphatidyltransferase: CJD35_01540.
3. Phosphatidylserine <=> Phosphatidylethanolamine. Reaction R02055. No gene is listed for this step.

## Reaction sequence 89
1. Starch <=> D-Glucose 1-phosphate. Starch + Orthophosphate <=> Amylose + D-Glucose 1-phosphate (R02111, EC 2.4.1.1). Catalysed by glycogen phosphorylase: CJD35_14650; glycogen debranching enzyme: glgX (CJD35_14630).
2. D-Glucose 1-phosphate <=> D-Glucose 6-phosphate (R08639, EC 5.4.2.2). Catalysed by phosphoglucomutase: CJD35_12605.

## Reaction sequence 90 (genes listed for only part of it)
1. D-Glucose 1-phosphate <=> CDP-glucose. CTP + D-Glucose 1-phosphate <=> Diphosphate + CDP-glucose (R00956, EC 2.7.7.33). Catalysed by glucose-1-phosphate cytidylyltransferase: rfbF (CJD35_11215).
2. CDP-glucose <=> CDP-4-dehydro-6-deoxy-D-glucose. CDP-glucose <=> CDP-4-dehydro-6-deoxy-D-glucose + H2O (R02426, EC 4.2.1.45). Catalysed by CDP-glucose 4,6-dehydratase: rfbG (CJD35_11220).
3. CDP-4-dehydro-6-deoxy-D-glucose <=> CDP-4-dehydro-3,6-dideoxy-D-glucose. Reaction R03391 or R03392. No gene is listed for this step.
4. CDP-4-dehydro-3,6-dideoxy-D-glucose <=> CDP-abequose. Reaction R08711. No gene is listed for this step.

## Reaction sequence 91 (genes listed for only part of it)
1. Lycopene <=> delta-Carotene. Reaction R06963. No gene is listed for this step.
2. delta-Carotene <=> alpha-Carotene (R06962, EC 5.5.1.19). Catalysed by lycopene beta-cyclase: crtY.
3. alpha-Carotene <=> Zeinoxanthin. alpha-Carotene + 2 Reduced ferredoxin + H+ + Oxygen <=> Zeinoxanthin + 2 Oxidized ferredoxin + H2O (R07530, EC 1.14.15.24). Catalysed by beta-carotene 3-hydroxylase: CJD35_06980.
4. Zeinoxanthin <=> Lutein. Reaction R07531. No gene is listed for this step.

## Further reactions
  (25R)-3alpha,7alpha,12alpha-Trihydroxy-5beta-cholestan-26-oyl-CoA <=> (25S)-3alpha,7alpha,12alpha-Trihydroxy-5beta-cholestan-26-oyl-CoA (R08734, EC 5.1.99.4). Catalysed by alpha-methylacyl-CoA racemase: CJD35_15505.
  (25R)-3alpha,7alpha-Dihydroxy-5beta-cholestanoyl-CoA <=> (25S)-3alpha,7alpha-Dihydroxy-5beta-cholestanoyl-CoA (R08739, EC 5.1.99.4). Catalysed by alpha-methylacyl-CoA racemase: CJD35_15505.
  Delta7-Avenasterol <=> 5-Dehydroavenasterol. Delta7-Avenasterol + 2 Ferrocytochrome b5 + Oxygen + 2 H+ <=> 5-Dehydroavenasterol + 2 Ferricytochrome b5 + 2 H2O (R07486, EC 1.14.19.20). Catalysed by Delta7-sterol 5-desaturase: CJD35_07600.
  Episterol <=> 5-Dehydroepisterol. Episterol + 2 Ferrocytochrome b5 + Oxygen + 2 H+ <=> 5-Dehydroepisterol + 2 Ferricytochrome b5 + 2 H2O (R07491, EC 1.14.19.20). Catalysed by Delta7-sterol 5-desaturase: CJD35_07600.
  3-Oxopropanoate <=> 3-Hydroxypropanoate. 3-Hydroxypropanoate + NADP+ <=> 3-Oxopropanoate + NADPH + H+ (R09289, EC 1.1.1.-). Catalysed by 3-hydroxypropanoate dehydrogenase: CJD35_15715.
  3-Hydroxypropionyl-CoA <=> Propenoyl-CoA. 3-Hydroxypropionyl-CoA <=> Propenoyl-CoA + H2O (R03045, EC 4.2.1.17). Catalysed by enoyl-CoA hydratase: CJD35_10885; 3-hydroxyacyl-CoA dehydrogenase / enoyl-CoA hydratase / 3-hydroxybutyryl-CoA epimerase: CJD35_10855, CJD35_15550.
  Lathosterol <=> 7-Dehydrocholesterol. Lathosterol + 2 Ferrocytochrome b5 + Oxygen + 2 H+ <=> 7-Dehydrocholesterol + 2 Ferricytochrome b5 + 2 H2O (R07215, EC 1.14.19.20). Catalysed by Delta7-sterol 5-desaturase: CJD35_07600.
  3-Oxo-OPC8-CoA <=> OPC6-CoA. OPC6-CoA + Acetyl-CoA <=> CoA + 3-Oxo-OPC8-CoA (R07891, EC 2.3.1.16). Catalysed by acetyl-CoA acyltransferase: CJD35_06350, CJD35_06890, CJD35_17645.
  3-Oxo-OPC6-CoA <=> OPC4-CoA. OPC4-CoA + Acetyl-CoA <=> CoA + 3-Oxo-OPC6-CoA (R07895, EC 2.3.1.16). Catalysed by acetyl-CoA acyltransferase: CJD35_06350, CJD35_06890, CJD35_17645.
  3-Oxo-OPC4-CoA <=> (+)-7-Isojasmonic acid CoA. (+)-7-Isojasmonic acid CoA + Acetyl-CoA <=> CoA + 3-Oxo-OPC4-CoA (R07899, EC 2.3.1.16). Catalysed by acetyl-CoA acyltransferase: CJD35_06350, CJD35_06890, CJD35_17645.
  2-Oxoglutarate <=> L-Glutamate. L-Glutamate + NADP+ + H2O <=> 2-Oxoglutarate + Ammonia + NADPH + H+ (R00248, EC 1.4.1.13, 1.4.1.4). Catalysed by glutamate dehydrogenase (NADP+): CJD35_18355, CJD35_21470; glutamate synthase (NADPH) large chain: CJD35_06725; glutamate synthase (NADPH) small chain: CJD35_06715.
  5'-Methylthioadenosine <=> 5-Methylthio-D-ribose. 5'-Methylthioadenosine + H2O <=> Adenine + 5-Methylthio-D-ribose (R01401, EC 3.2.2.9). Catalysed by adenosylhomocysteine nucleosidase: CJD35_02965, CJD35_17385.
  5'-Methylthioadenosine <=> S-Methyl-5-thio-D-ribose 1-phosphate. 5'-Methylthioadenosine + Orthophosphate <=> Adenine + S-Methyl-5-thio-D-ribose 1-phosphate (R01402, EC 2.4.2.28). Catalysed by purine-nucleoside/S-methyl-5'-thioadenosine phosphorylase / adenosine deaminase: CJD35_04435.
  Phosphoenolpyruvate <=> Pyruvate. ATP + Pyruvate <=> ADP + Phosphoenolpyruvate (R00200, EC 2.7.1.40). Catalysed by pyruvate kinase: pyk (CJD35_02025).
  5-Oxopentanoate <=> Glutarate. 5-Oxopentanoate + NAD+ + H2O <=> Glutarate + NADH + H+ (R02401, EC 1.2.1.20). Catalysed by succinate-semialdehyde dehydrogenase / glutarate-semialdehyde dehydrogenase: gabD (CJD35_14970), gabD (CJD35_16580), gabD (CJD35_16755), CJD35_17735, gabD (CJD35_19605).
  Hydrogenobyrinate a,c diamide <=> Cob(II)yrinate a,c diamide. Hydrogenobyrinate a,c diamide + Cobalt ion + ATP + H2O <=> Cob(II)yrinate a,c diamide + Orthophosphate + ADP + H+ (R05227, EC 6.6.1.2). Catalysed by cobaltochelatase CobS: cobS (CJD35_04345); cobaltochelatase CobT: cobT (CJD35_04360).
  KDO2-lipid IVA <=> Lauroyl-KDO2-lipid IV(A). Dodecanoyl-[acyl-carrier protein] + KDO2-lipid IVA <=> Lauroyl-KDO2-lipid IV(A) + Acyl-carrier protein (R05146, EC 2.3.1.241). Catalysed by Kdo2-lipid IVA lauroyltransferase/acyltransferase: CJD35_12345.
  2-Phosphoglycolate <=> Glycolate. 2-Phosphoglycolate + H2O <=> Glycolate + Orthophosphate (R01334, EC 3.1.3.18). Catalysed by phosphoglycolate phosphatase: gph (CJD35_01575), CJD35_08360.
  Hydroxypyruvate <=> D-Glycerate. D-Glycerate + NADP+ <=> Hydroxypyruvate + NADPH + H+ (R01392, EC 1.1.1.79, 1.1.1.81). Catalysed by glyoxylate/hydroxypyruvate reductase: CJD35_16485.
  D-Glycerate <=> 3-Phospho-D-glycerate. ATP + D-Glycerate <=> ADP + 3-Phospho-D-glycerate (R01514, EC 2.7.1.31). Catalysed by D-glycerate 3-kinase: CJD35_14925.
  Demethylmenaquinol <=> Menaquinol. Demethylmenaquinol + S-Adenosyl-L-methionine <=> Menaquinol + S-Adenosyl-L-homocysteine (R09736, EC 2.1.1.163). Catalysed by demethylmenaquinone methyltransferase / 2-methoxy-6-polyprenyl-1,4-benzoquinol methylase: ubiE.
  Cob(II)yrinate a,c diamide <=> Adenosyl cobyrinate a,c diamide. 2 ATP + 2 Cob(II)yrinate a,c diamide + [Reduced NADPH---hemoprotein reductase] <=> 2 Triphosphate + 2 Adenosyl cobyrinate a,c diamide + [Oxidized NADPH---hemoprotein reductase] (R12184, EC 2.5.1.17). Catalysed by cob(I)alamin adenosyltransferase: CJD35_02265.
  Adenosyl cobyrinate a,c diamide <=> Adenosyl cobyrinate hexaamide. Adenosyl cobyrinate a,c diamide + 4 L-Glutamine + 4 ATP + 4 H2O <=> Adenosyl cobyrinate hexaamide + 4 L-Glutamate + 4 Orthophosphate + 4 ADP (R05225, EC 6.3.5.10). Catalysed by adenosylcobyric acid synthase: CJD35_12660.
  trans-Cinnamate <=> cis-3-(3-Carboxyethenyl)-3,5-cyclohexadiene-1,2-diol. trans-Cinnamate + Oxygen + NADH + H+ <=> cis-3-(3-Carboxyethenyl)-3,5-cyclohexadiene-1,2-diol + NAD+ (R06783, EC 1.14.12.19). Catalysed by 3-phenylpropionate/trans-cinnamate dioxygenase ferredoxin reductase component: CJD35_11180, CJD35_19660.
  4-Methylbenzyl alcohol <=> p-Tolualdehyde. 4-Methylbenzyl alcohol + NAD+ <=> p-Tolualdehyde + NADH + H+ (R05282, EC 1.1.1.90). Catalysed by aryl-alcohol dehydrogenase: CJD35_17590.
  2-Methylbenzyl alcohol <=> 2-Methylbenzaldehyde. 2-Methylbenzyl alcohol + NAD+ <=> 2-Methylbenzaldehyde + NADH + H+ (R05348, EC 1.1.1.90). Catalysed by aryl-alcohol dehydrogenase: CJD35_17590.
  3-Methylbenzyl alcohol <=> 3-Methylbenzaldehyde. 3-Methylbenzyl alcohol + NAD+ <=> 3-Methylbenzaldehyde + NADH + H+ (R05347, EC 1.1.1.90). Catalysed by aryl-alcohol dehydrogenase: CJD35_17590.
  (GlcA)2 (GlcN)1 (GlcNAc)1 (LIdoA)1 (S)4 <=> (GlcA)2 (GlcN)1 (GlcNAc)1 (LIdoA)1 (S)3. G13034 + H2O <=> G13035 + Sulfate (R07812, EC 3.1.6.13). Catalysed by iduronate 2-sulfatase: CJD35_08000.
  (GlcA)2 (GlcN)1 (GlcNAc)1 (S)3 <=> (GlcA)2 (GlcN)1 (GlcNAc)1 (S)2. G13036 + H2O <=> G13037 + Sulfate (R07814, EC 3.10.1.1). Catalysed by N-sulfoglucosamine sulfohydrolase: CJD35_07970.
  2-(1,2-Epoxy-1,2-dihydrophenyl)acetyl-CoA <=> 2-Oxepin-2(3H)-ylideneacetyl-CoA (R09837, EC 5.3.3.18). Catalysed by 2-(1,2-epoxy-1,2-dihydrophenyl)acetyl-CoA isomerase: CJD35_06390, CJD35_06955, CJD35_17640, CJD35_20755.
  3-Oxo-5,6-dehydrosuberyl-CoA <=> 5-Carboxy-2-pentenoyl-CoA. 3-Oxo-5,6-dehydrosuberyl-CoA + CoA <=> 5-Carboxy-2-pentenoyl-CoA + Acetyl-CoA (R09839, EC 2.3.1.223). Catalysed by 2-(1,2-epoxy-1,2-dihydrophenyl)acetyl-CoA isomerase: CJD35_06390, CJD35_06955, CJD35_17640, CJD35_20755.
  5-Carboxy-2-pentenoyl-CoA <=> (3S)-3-Hydroxyadipyl-CoA. 5-Carboxy-2-pentenoyl-CoA + H2O <=> (3S)-3-Hydroxyadipyl-CoA (R06942, EC 4.2.1.17). Catalysed by enoyl-CoA hydratase: CJD35_10885; 3-hydroxyacyl-CoA dehydrogenase / enoyl-CoA hydratase / 3-hydroxybutyryl-CoA epimerase: CJD35_10855, CJD35_15550.
  (3S)-3-Hydroxyadipyl-CoA <=> 3-Oxoadipyl-CoA. (3S)-3-Hydroxyadipyl-CoA + NAD+ <=> 3-Oxoadipyl-CoA + NADH + H+ (R06941, EC 1.1.1.157, 1.1.1.35). Catalysed by 3-hydroxybutyryl-CoA dehydrogenase: CJD35_04705, CJD35_06265; 3-hydroxyacyl-CoA dehydrogenase / enoyl-CoA hydratase / 3-hydroxybutyryl-CoA epimerase: CJD35_10855, CJD35_15550.
  3-Oxoadipyl-CoA <=> Succinyl-CoA. Succinyl-CoA + Acetyl-CoA <=> CoA + 3-Oxoadipyl-CoA (R00829, EC 2.3.1.16). Catalysed by acetyl-CoA acyltransferase: CJD35_06350, CJD35_06890, CJD35_17645.
  Coproporphyrin III <=> Fe-coproporphyrin III. Fe-coproporphyrin III + 2 H+ <=> Coproporphyrin III + Fe2+ (R11329, EC 4.99.1.9). Catalysed by protoporphyrin/coproporphyrin ferrochelatase: CJD35_01755.
  L-Formylkynurenine <=> L-Kynurenine. L-Formylkynurenine + H2O <=> Formate + L-Kynurenine (R01959, EC 3.5.1.9). Catalysed by arylformamidase: CJD35_07130.
  Oxaloacetate <=> L-Aspartate. L-Aspartate + 2-Oxoglutarate <=> Oxaloacetate + L-Glutamate (R00355, EC 2.6.1.1). Catalysed by aspartate aminotransferase: CJD35_08795.
  Biphenyl <=> cis-2,3-Dihydro-2,3-dihydroxybiphenyl. Biphenyl + Oxygen + NADH + H+ <=> cis-2,3-Dihydro-2,3-dihydroxybiphenyl + NAD+ (R05263, EC 1.14.12.18). Catalysed by biphenyl 2,3-dioxygenase subunit alpha: CJD35_20480.
  Biphenyl <=> cis-2,3-Dihydro-2,3-dihydroxybiphenyl. Biphenyl + Oxygen + NADPH + H+ <=> cis-2,3-Dihydro-2,3-dihydroxybiphenyl + NADP+ (R05264, EC 1.14.12.18). Catalysed by biphenyl 2,3-dioxygenase subunit alpha: CJD35_20480.
  4-Chlorobiphenyl <=> cis-2,3-Dihydro-2,3-dihydroxy-4'-chlorobiphenyl. 4-Chlorobiphenyl + Oxygen + NADH + H+ <=> cis-2,3-Dihydro-2,3-dihydroxy-4'-chlorobiphenyl + NAD+ (R05261, EC 1.14.12.18). Catalysed by biphenyl 2,3-dioxygenase subunit alpha: CJD35_20480.
  4-Chlorobiphenyl <=> cis-2,3-Dihydro-2,3-dihydroxy-4'-chlorobiphenyl. 4-Chlorobiphenyl + Oxygen + NADPH + H+ <=> cis-2,3-Dihydro-2,3-dihydroxy-4'-chlorobiphenyl + NADP+ (R05262, EC 1.14.12.18). Catalysed by biphenyl 2,3-dioxygenase subunit alpha: CJD35_20480.
  5,10-Methylenetetrahydromethanopterin <=> 5-Methyl-5,6,7,8-tetrahydromethanopterin. 5,10-Methylenetetrahydromethanopterin + Reduced coenzyme F420 <=> 5-Methyl-5,6,7,8-tetrahydromethanopterin + Coenzyme F420 (R04464, EC 1.5.98.2). Catalysed by 5,10-methylenetetrahydromethanopterin reductase: CJD35_15390, CJD35_15495.
  Glycine <=> 5-Aminolevulinate. Succinyl-CoA + Glycine <=> 5-Aminolevulinate + CoA + CO2 (R00830, EC 2.3.1.37). Catalysed by 5-aminolevulinate synthase: hemA (CJD35_12885).
  Anthraniloyl-CoA <=> 2-Methylquinolin-4-ol. Anthraniloyl-CoA + 2 Malonyl-CoA <=> 2-Methylquinolin-4-ol + 3 CO2 + 3 CoA (R12049, EC 2.3.1.-). Catalysed by acyl carrier protein: CJD35_10535, CJD35_11150, CJD35_11680.
  Indoleglycerol phosphate <=> Indole. Indoleglycerol phosphate <=> Indole + D-Glyceraldehyde 3-phosphate (R02340, EC 4.2.1.20). Catalysed by tryptophan synthase alpha chain: CJD35_12330; tryptophan synthase beta chain: trpB.
  Nitric oxide <=> Nitrous oxide. 2 Nitric oxide + 2 Ferrocytochrome c + 2 H+ <=> Nitrous oxide + 2 Ferricytochrome c + H2O (R00294, EC 1.7.2.5). Catalysed by nitric oxide reductase subunit B: CJD35_20150.
  Acetate <=> Acetyl-CoA. ATP + Acetate + CoA <=> AMP + Diphosphate + Acetyl-CoA (R00235, EC 6.2.1.1). Catalysed by acetyl-CoA synthetase: acs (CJD35_03650).
  L-Gulonate <=> L-Gulono-1,4-lactone. L-Gulono-1,4-lactone + H2O <=> L-Gulonate (R02933, EC 3.1.1.17). Catalysed by gluconolactonase: CJD35_15945.
  2-Aminomuconate semialdehyde <=> 2-Aminomuconate. 2-Aminomuconate semialdehyde + NAD+ + H2O <=> 2-Aminomuconate + H+ + NADH (R03889, EC 1.2.1.32). Catalysed by aminomuconate-semialdehyde/2-hydroxymuconate-6-semialdehyde dehydrogenase: CJD35_06485.
  5,10-Methylenetetrahydrofolate <=> 5-Methyltetrahydrofolate. 5-Methyltetrahydrofolate + NAD+ <=> 5,10-Methylenetetrahydrofolate + NADH + H+ (R07168, EC 1.5.1.54). Catalysed by methylenetetrahydrofolate reductase (NADH): metF (CJD35_09400), CJD35_16380.
  Thiamin monophosphate <=> Thiamine. Thiamin monophosphate + H2O <=> Thiamine + Orthophosphate (R02135, EC 3.1.3.100). Catalysed by ribosome biogenesis GTPase / thiamine phosphate phosphatase: rsgA (CJD35_17880).
  2-trans,6-trans-Farnesal <=> Farnesoic acid. 2-trans,6-trans-Farnesal + NAD+ + H2O <=> Farnesoic acid + NADH + H+ (R08146, EC 1.2.1.3). Catalysed by aldehyde dehydrogenase (NAD+): CJD35_08030, CJD35_15955, CJD35_16570, CJD35_17570, CJD35_17595.
  D-Glucose 1-phosphate <=> ADP-glucose. ATP + D-Glucose 1-phosphate <=> Diphosphate + ADP-glucose (R00948, EC 2.7.7.27). Catalysed by glucose-1-phosphate adenylyltransferase: glgC (CJD35_14640).
  L-Threonine <=> 2-Oxobutanoate. L-Threonine <=> 2-Oxobutanoate + Ammonia (R00996, EC 4.3.1.19). Catalysed by threonine dehydratase: CJD35_11310, CJD35_11800, CJD35_12185.
  S-Adenosyl-L-homocysteine <=> S-Ribosyl-L-homocysteine. S-Adenosyl-L-homocysteine + H2O <=> S-Ribosyl-L-homocysteine + Adenine (R00194, EC 3.2.2.9). Catalysed by adenosylhomocysteine nucleosidase: CJD35_02965, CJD35_17385.
  Ammonia <=> L-Glutamine. ATP + L-Glutamate + Ammonia <=> ADP + Orthophosphate + L-Glutamine (R00253, EC 6.3.1.2). Catalysed by glutamine synthetase: glnA (CJD35_13395), CJD35_17190.
  (2R)-3-Sulfolactate <=> 3-Sulfopyruvate. (2R)-3-Sulfolactate + NAD+ <=> 3-Sulfopyruvate + NADH + H+ (R07136, EC 1.1.1.37). Catalysed by malate dehydrogenase: mdh.
  3-Oxopropanoate <=> Acetyl-CoA. 3-Oxopropanoate + CoA + NAD+ <=> Acetyl-CoA + CO2 + NADH + H+ (R00705, EC 1.2.1.18, 1.2.1.27). Catalysed by malonate-semialdehyde dehydrogenase (acetylating) / methylmalonate-semialdehyde dehydrogenase: mmsA (CJD35_10920).
  3-Oxopropanoate <=> Acetyl-CoA. 3-Oxopropanoate + CoA + NADP+ <=> Acetyl-CoA + CO2 + NADPH + H+ (R00706, EC 1.2.1.18). Catalysed by malonate-semialdehyde dehydrogenase (acetylating) / methylmalonate-semialdehyde dehydrogenase: mmsA.
  Palmitoyl-CoA <=> 3-Dehydrosphinganine. Palmitoyl-CoA + L-Serine <=> 3-Dehydrosphinganine + CoA + CO2 (R01281, EC 2.3.1.50). Catalysed by serine palmitoyltransferase: CJD35_10530.
  2-Hydroxy-5-carboxymethylmuconate semialdehyde <=> 5-Carboxymethyl-2-hydroxymuconate. 2-Hydroxy-5-carboxymethylmuconate semialdehyde + NAD+ + H2O <=> 5-Carboxymethyl-2-hydroxymuconate + NADH + H+ (R04418, EC 1.1.1.312). Catalysed by 2-hydroxy-4-carboxymuconate semialdehyde hemiacetal dehydrogenase: CJD35_16830, CJD35_19590.
  (GalNAc)2 (GlcA)1 (LIdoA)1 (S)3 <=> (GalNAc)2 (GlcA)1 (LIdoA)1 (S)2. G13041 + H2O <=> G13042 + Sulfate (R07821, EC 3.1.6.13). Catalysed by iduronate 2-sulfatase: CJD35_08000.
  Acetoacetate <=> (R)-3-Hydroxybutanoate. (R)-3-Hydroxybutanoate + NAD+ <=> Acetoacetate + NADH + H+ (R01361, EC 1.1.1.30). Catalysed by 3-hydroxybutyrate dehydrogenase: CJD35_09895.

The pathway described above: Metabolic pathways - Sphingobium xenophagum
KEGG pathway shyd01100
